One subsystem of AGORA2 Pseudomonas stutzeri 28a24, a genome-scale metabolic model of Pseudomonas stutzeri 28a24, version 2.01: 4 reactions and 3 genes.
Reactions are grouped by the subsystem they have in other AGORA2 strains.

reaction | equation | compartment | EC | gene rule | PMID
Dimethylallyltranstransferase | Dimethylallyl diphosphate + Isopentenyl diphosphate => Geranyl diphosphate + Diphosphate | cytoplasm | 2.5.1.1 | Pseudomonas_stutzeri_28a24__.RAST.CDS.3688 and Pseudomonas_stutzeri_28a24__.RAST.CDS.3883 and unknown genes | -
Geranyltranstransferase | Geranyl diphosphate + Isopentenyl diphosphate => Farnesyl diphosphate + Diphosphate | cytoplasm | 2.5.1.10 | Pseudomonas_stutzeri_28a24__.RAST.CDS.3883 and unknown genes and Pseudomonas_stutzeri_28a24__.RAST.CDS.3688 | -
Farnesyltranstransferase | Farnesyl diphosphate + Isopentenyl diphosphate => 2-trans,6-trans,10-trans-geranylgeranyl diphosphate(3-) + Diphosphate | cytoplasm | 2.5.1.29 | Pseudomonas_stutzeri_28a24__.RAST.CDS.3883 | -
Farnesyltranstransferase (Trans, Trans, Cis-Geranylgeranyl Diphosphate-Generating) | Farnesyl diphosphate + Isopentenyl diphosphate => Diphosphate + trans,trans,cis-Geranylgeranyl diphosphate | cytoplasm | 2.5.1.- | Pseudomonas_stutzeri_28a24__.RAST.CDS.1294 | -

Genes: Pseudomonas_stutzeri_28a24__.RAST.CDS.3688, Pseudomonas_stutzeri_28a24__.RAST.CDS.3883, Pseudomonas_stutzeri_28a24__.RAST.CDS.1294

Subsystem: Cholesterol metabolism